pyrimidine ribonucleosides salvage II in an organism or community that the file does not name
Subsystem of B_thetaiotaomicron_VPI5482 (cumbof/muODE), a genome-scale metabolic model of an organism or community that the file does not name. It holds 5 reactions and 1 gene.

- H+ + H2O + Cytidine → NH3 + Uridine in the cytosol. Cytidine aminohydrolase (EC 3.5.4.5), no gene assigned.
- H2O + Uridine ⇌ Uracil + D-Ribose in the cytosol. Uridine ribohydrolase (EC 3.2.2.3), encoded by NC_004663_1_4732.
- H2O + Uridine ⇌ Uracil + beta-D-Ribofuranose in the cytosol. Uridine ribohydrolase (EC 3.2.2.3), encoded by NC_004663_1_4732.
- H+ + H2O + Deoxycytidine → NH3 + Deoxyuridine in the cytosol. Deoxycytidine aminohydrolase (EC 3.5.4.5), no gene assigned.
- H+ + H2O + 5'-Deoxy-5-fluorocytidine → NH3 + Doxifluridine in the cytosol. 5'-deoxy-5-fluorocytidine aminohydrolase (EC 3.5.4.5), no gene assigned.